One subsystem of Andres (Talon-Jost/SynCom), a genome-scale metabolic model of an organism or community that the file does not name: 3 reactions and 5 genes.

reaction | equation | compartment | EC | gene rule | PMID
Acetate:CoA ligase (AMP-forming) | ATP + CoA + Acetate → PPi + H+ + AMP + Acetyl-CoA | cytosol | 6.2.1.1 | gnl_DSMZ_unitig_0_quiver_consensus_3045587_3047449 or gnl_DSMZ_unitig_0_quiver_consensus_3622941_3621409 or gnl_DSMZ_unitig_0_quiver_consensus_4134854_4136794 or gnl_DSMZ_unitig_0_quiver_consensus_5189899_5187956 or gnl_DSMZ_unitig_0_quiver_consensus_6034804_6036738 | -
ATP:acetate adenylyltransferase | ATP + Acetate → PPi + Acetyl adenylate | cytosol | 6.2.1.1 | gnl_DSMZ_unitig_0_quiver_consensus_3045587_3047449 or gnl_DSMZ_unitig_0_quiver_consensus_3622941_3621409 or gnl_DSMZ_unitig_0_quiver_consensus_4134854_4136794 or gnl_DSMZ_unitig_0_quiver_consensus_5189899_5187956 or gnl_DSMZ_unitig_0_quiver_consensus_6034804_6036738 | -
acetyl adenylate:CoA acetyltransferase | CoA + Acetyl adenylate → H+ + AMP + Acetyl-CoA | cytosol | 6.2.1.1 | gnl_DSMZ_unitig_0_quiver_consensus_3045587_3047449 or gnl_DSMZ_unitig_0_quiver_consensus_3622941_3621409 or gnl_DSMZ_unitig_0_quiver_consensus_4134854_4136794 or gnl_DSMZ_unitig_0_quiver_consensus_5189899_5187956 or gnl_DSMZ_unitig_0_quiver_consensus_6034804_6036738 | -

Genes: gnl_DSMZ_unitig_0_quiver_consensus_3045587_3047449, gnl_DSMZ_unitig_0_quiver_consensus_3622941_3621409, gnl_DSMZ_unitig_0_quiver_consensus_4134854_4136794, gnl_DSMZ_unitig_0_quiver_consensus_5189899_5187956, gnl_DSMZ_unitig_0_quiver_consensus_6034804_6036738

Subsystem: lupulone and humulone biosynthesis